chitin degradation II (Vibrio) in an organism or community that the file does not name
Subsystem of GCA_000011065.1 (dienerlab/2026_strain_course), a genome-scale metabolic model of an organism or community that the file does not name. It holds 8 reactions and 13 genes.

reaction | equation | compartment | EC | gene rule | PMID
chitobiose N-acetylglucosaminohydrolase | H2O + Chitobiose -> 2 N-Acetyl-D-glucosamine | cytosol | 3.2.1.52 | AE015928_1_1083 or AE015928_1_1662 or AE015928_1_1668 or AE015928_1_2516 or AE015928_1_3256 or AE015928_1_3691 or AE015928_1_3971 or AE015928_1_4451 or AE015928_1_4506 or AE015928_1_467 or AE015928_1_468 or AE015928_1_4799 or AE015928_1_514 | -
beta-D-Galactosyl-1,4-beta-D-glucosylceramide N-acetylhexosaminohydrolase | H2O + GA2 -> LacCer + N-Acetyl-D-chondrosamine | cytosol | 3.2.1.52 | AE015928_1_1083 or AE015928_1_1662 or AE015928_1_1668 or AE015928_1_2516 or AE015928_1_3256 or AE015928_1_3691 or AE015928_1_3971 or AE015928_1_4451 or AE015928_1_4506 or AE015928_1_467 or AE015928_1_468 or AE015928_1_4799 or AE015928_1_514 | -
Trihexosylceramide N-acetylhexosaminohydrolase | H2O + Globoside -> N-Acetyl-D-chondrosamine + Trihexosylceramide | cytosol | 3.2.1.52 | AE015928_1_1083 or AE015928_1_1662 or AE015928_1_1668 or AE015928_1_2516 or AE015928_1_3256 or AE015928_1_3691 or AE015928_1_3971 or AE015928_1_4451 or AE015928_1_4506 or AE015928_1_467 or AE015928_1_468 or AE015928_1_4799 or AE015928_1_514 | -
N-Acetyl-D-galactosaminyl-(N-acetylneuraminyl)-D-galactosyl-D- glucosylceramide N-acetylhexosaminohydrolase | H2O + GM2 -> N-Acetyl-D-chondrosamine + GM3 | cytosol | 3.2.1.52 | AE015928_1_1083 or AE015928_1_1662 or AE015928_1_1668 or AE015928_1_2516 or AE015928_1_3256 or AE015928_1_3691 or AE015928_1_3971 or AE015928_1_4451 or AE015928_1_4506 or AE015928_1_467 or AE015928_1_468 or AE015928_1_4799 or AE015928_1_514 | -
chitobiose N-acetylglucosaminohydrolase | H2O + Chitobiose -> 2 N-Acetyl-beta-D-glucosamine | cytosol | 3.2.1.52 | AE015928_1_1083 or AE015928_1_1662 or AE015928_1_1668 or AE015928_1_2516 or AE015928_1_3256 or AE015928_1_3691 or AE015928_1_3971 or AE015928_1_4451 or AE015928_1_4506 or AE015928_1_467 or AE015928_1_468 or AE015928_1_4799 or AE015928_1_514 | -
beta-D-Galactosyl-1,4-beta-D-glucosylceramide N-acetylhexosaminohydrolase | H2O + GA2 -> LacCer + N-Acetyl-beta-D-galactosamine | cytosol | 3.2.1.52 | AE015928_1_1083 or AE015928_1_1662 or AE015928_1_1668 or AE015928_1_2516 or AE015928_1_3256 or AE015928_1_3691 or AE015928_1_3971 or AE015928_1_4451 or AE015928_1_4506 or AE015928_1_467 or AE015928_1_468 or AE015928_1_4799 or AE015928_1_514 | -
Trihexosylceramide N-acetylhexosaminohydrolase | H2O + Globoside -> Trihexosylceramide + N-Acetyl-beta-D-galactosamine | cytosol | 3.2.1.52 | AE015928_1_1083 or AE015928_1_1662 or AE015928_1_1668 or AE015928_1_2516 or AE015928_1_3256 or AE015928_1_3691 or AE015928_1_3971 or AE015928_1_4451 or AE015928_1_4506 or AE015928_1_467 or AE015928_1_468 or AE015928_1_4799 or AE015928_1_514 | -
N-Acetyl-D-galactosaminyl-(N-acetylneuraminyl)-D-galactosyl-D- glucosylceramide N-acetylhexosaminohydrolase | H2O + GM2 -> GM3 + N-Acetyl-beta-D-galactosamine | cytosol | 3.2.1.52 | AE015928_1_1083 or AE015928_1_1662 or AE015928_1_1668 or AE015928_1_2516 or AE015928_1_3256 or AE015928_1_3691 or AE015928_1_3971 or AE015928_1_4451 or AE015928_1_4506 or AE015928_1_467 or AE015928_1_468 or AE015928_1_4799 or AE015928_1_514 | -

Genes: AE015928_1_1083, AE015928_1_1662, AE015928_1_1668, AE015928_1_2516, AE015928_1_3256, AE015928_1_3691, AE015928_1_3971, AE015928_1_4451, AE015928_1_4506, AE015928_1_467, AE015928_1_468, AE015928_1_4799, AE015928_1_514